One subsystem of 41202.12 (emmamglass/ProbioticsAndWomensHealth), a genome-scale metabolic model of Ewingella americana: 4 reactions and 6 genes.
The model file names no subsystems; reactions are grouped by the subsystem or pathway that their identifiers have in BiGG, VMH, KEGG or MetaCyc, so a group may be only a fragment of its pathway.
Identifiers like bsd:BLASA_4577 are KEGG genes, often of other species, which seem to stand in for this genome's matching genes.

- (+)-chiro-inositol + NAD <=> (2R,3R,4S,5S,6R)-2,3,4,5,6-pentahydroxycyclohexanone + NADH + H+ in the cytosol. D-Chiro-Inositol:Nad+ Oxidoreductase (EC 1.1.1.18, 1.1.1.369), encoded by bsd:BLASA_4577.
- Inositol 1-phosphate + H2O => Phosphate + L-Inositol in the cytosol. 1D-myo-Inositol 1-phosphate phosphohydrolase (EC 3.1.3.25), encoded by eame:GXP68_02015 or eame:GXP68_15615.
- Inositol 4-phosphate + H2O => Phosphate + L-Inositol in the cytosol. 1D-myo-Inositol 4-phosphate phosphohydrolase (EC 3.1.3.25), encoded by eame:GXP68_02015 or eame:GXP68_15615.
- scyllo-Inositol + NADP <=> NADPH + H+ + 2-Inosose in the cytosol. scyllo-inositol:NADP+ oxidoreductase (EC 1.1.1.-, 1.1.1.371), encoded by pay:PAU_02122 or bacq:DOE78_03270 or plu:plu2375.

Genes: bsd:BLASA_4577, eame:GXP68_02015, eame:GXP68_15615, pay:PAU_02122, bacq:DOE78_03270, plu:plu2375

Subsystem: Inositol phosphate metabolism